One subsystem of Staphylococcus_aureus_subsp._aureus_Mu3_SEED_model (yw595/SEED), a genome-scale metabolic model of Staphylococcus aureus subsp. aureus Mu3: 5 reactions and 5 genes.

1. Acetyl-CoA:orthophosphate acetyltransferase, EC 2.3.1.8
   Phosphate + Acetyl-CoA + H+ <-> CoA + Acetylphosphate  (cytosol)
   Genes: peg.550

2. ATP:(d)GMP phosphotransferase, EC 2.7.4.8
   ATP + dGMP <-> ADP + dGDP  (cytosol)
   Genes: peg.1105

3. ATP:(d)GMP phosphotransferase, EC 2.7.4.8
   ATP + GMP <-> ADP + GDP  (cytosol)
   Genes: peg.1105

4. D-Glyceraldehyde-3-phosphate ketol-isomerase, EC 5.3.1.1
   Glyceraldehyde3-phosphate <-> Glycerone-phosphate  (cytosol)
   Genes: peg.725

5. ATP:carbamate phosphotransferase, EC 2.7.2.2
   ADP + H+ + Carbamoylphosphate -> ATP + CO2 + NH3  (cytosol)
   Genes: (peg.2417) or (peg.1069)

Genes: peg.550, peg.1105, peg.725, peg.2417, peg.1069

Subsystem: MLST